Histidine metabolism in Shewanella baltica
Subsystem of Shewanella_baltica_S15_bc12__testmultiplegenomes_RAST_fbamodel_SEED_model (TheMEMOLab/SalmonMicrobialGenomeAtlas_SMGA), a genome-scale metabolic model of Shewanella baltica. It holds 15 reactions and 14 genes.
The model file names no subsystems; reactions are grouped by the subsystem or pathway that their identifiers have in BiGG, VMH, KEGG or MetaCyc, so a group may be only a fragment of its pathway.

1. 5-Amino-2-oxopentanoate:2-oxoglutarate aminotransferase, EC 2.6.1.9
   2-Oxoglutarate + L-histidinol-phosphate <-> L-Glutamate + imidazole acetol-phosphate  (cytosol_0)
   Genes: Shewanella_baltica_S15_bc12__testmultiplegenomes.RAST.CDS.2520

2. N-Formimino-L-glutamate formiminohydrolase, EC 3.5.3.8
   L-Glutamate + Formamide -> H2O + N-Formimino-L-glutamate  (cytosol_0)
   Genes: Shewanella_baltica_S15_bc12__testmultiplegenomes.RAST.CDS.4198

3. 1 5 phospho D ribosyl ATP diphosphate phospho alpha D ribosyl transferase, EC 2.4.2.17
   ATP + PRPP -> PPi + H+ + Phosphoribosyl-ATP  (cytosol_0)
   Genes: Shewanella_baltica_S15_bc12__testmultiplegenomes.RAST.CDS.2518

4. Phosphoribosyl-ATP pyrophosphohydrolase, EC 3.6.1.31
   H2O + Phosphoribosyl-ATP -> PPi + 2 H+ + Phosphoribosyl-AMP  (cytosol_0)
   Genes: Shewanella_baltica_S15_bc12__testmultiplegenomes.RAST.CDS.2525

5. 1-(5-phospho-D-ribosyl)-AMP 1,6-hydrolase, EC 3.5.4.19
   H2O + Phosphoribosyl-AMP <-> phosphoribosylformiminoaicar-phosphate  (cytosol_0)
   Genes: Shewanella_baltica_S15_bc12__testmultiplegenomes.RAST.CDS.2525

6. N 5 Phospho D ribosylformimino 5 amino 1 5 phospho D ribosyl 4 imidazolecarboxamide ketol isomerase, EC 5.3.1.16
   H+ + phosphoribosylformiminoaicar-phosphate <-> phosphoribulosylformimino-AICAR-phosphate  (cytosol_0)
   Genes: Shewanella_baltica_S15_bc12__testmultiplegenomes.RAST.CDS.2523

7. Imidazole-glycerol-3-phosphate synthase, EC 2.4.2.-, 4.1.3.-, 4.3.2.10
   L-Glutamine + phosphoribulosylformimino-AICAR-phosphate -> L-Glutamate + 2 H+ + D-erythro-imidazol-glycerol-phosphate + AICAR  (cytosol_0)
   Genes: Shewanella_baltica_S15_bc12__testmultiplegenomes.RAST.CDS.2522 or Shewanella_baltica_S15_bc12__testmultiplegenomes.RAST.CDS.2524

8. D-erythro-1-(Imidazol-4-yl)glycerol 3-phosphate hydro-lyase, EC 4.2.1.19
   D-erythro-imidazol-glycerol-phosphate -> H2O + imidazole acetol-phosphate  (cytosol_0)
   Genes: Shewanella_baltica_S15_bc12__testmultiplegenomes.RAST.CDS.2521

9. L-Histidinol-phosphate phosphohydrolase, EC 3.1.3.15
   H2O + L-histidinol-phosphate -> Phosphate + L-Histidinol  (cytosol_0)
   Genes: Shewanella_baltica_S15_bc12__testmultiplegenomes.RAST.CDS.2521

10. L-Histidinol:NAD+ oxidoreductase, EC 1.1.1.23
   NAD + L-Histidinol <-> NADH + H+ + L-Histidinal  (cytosol_0)
   Genes: Shewanella_baltica_S15_bc12__testmultiplegenomes.RAST.CDS.2519

11. L-Histidinal:NAD+ oxidoreductase, EC 1.1.1.23
   H2O + NAD + L-Histidinal -> NADH + 2 H+ + L-Histidine  (cytosol_0)
   Genes: Shewanella_baltica_S15_bc12__testmultiplegenomes.RAST.CDS.2519

12. L histidine ammonia lyase urocanate forming, EC 4.3.1.3
   L-Histidine -> NH3 + Urocanate  (cytosol_0)
   Genes: Shewanella_baltica_S15_bc12__testmultiplegenomes.RAST.CDS.103

13. 4,5-Dihydro-4-oxo-5-imidazolepropanoate hydro-lyase, EC 4.2.1.49
   H+ + 4-Imidazolone-5-propanoate <-> H2O + Urocanate  (cytosol_0)
   Genes: Shewanella_baltica_S15_bc12__testmultiplegenomes.RAST.CDS.102

14. 4-imidazolone-5-propanoate amidohydrolase, EC 3.5.2.7
   H2O + H+ + 4-Imidazolone-5-propanoate -> N-Formimino-L-glutamate  (cytosol_0)
   Genes: Shewanella_baltica_S15_bc12__testmultiplegenomes.RAST.CDS.100

15. Imidazole acetaldehyde:NAD+ oxidoreductase, EC 1.2.1.3
   H2O + NAD + Imidazole acetaldehyde -> NADH + 2 H+ + 4-Imidazoleacetate  (cytosol_0)
   Genes: Shewanella_baltica_S15_bc12__testmultiplegenomes.RAST.CDS.4416 or Shewanella_baltica_S15_bc12__testmultiplegenomes.RAST.CDS.3506